De Novo Triacylglycerol Biosynthesis TG(15:0/18:1(11Z)/20:3(5Z,8Z,11Z)) (SMP0088867, PW089886)

Organism: Rattus norvegicus
Category: Metabolic

Summary
A triglyceride (TG, triacylglycerol, TAG, or triacylglyceride) is an ester derived from glycerol and three fatty acids. Triglycerides are the main constituents of body fat in humans and other animals, as well as vegetable fat. They are also present in the blood to enable the bidirectional transference of adipose fat and blood glucose from the liver, and are a major component of human skin oils (Wikipedia). De novo biosynthesis of triglycerides is also known as the phosphatidic acid pathway, and it is mainly associated with the liver and adipose tissue. All membrane-localized enzymes are coloured dark green in the image. First, dihydroxyacetone phosphate (or glycerone phosphate) from glycolysis is used by the cytosolic enzyme glycerol-3-phosphate dehydrogenase [NAD(+)] to synthesize sn-glycerol 3-phosphate. Second, the mitochondrial outer membrane enzyme glycerol-3-phosphate acyltransferase esterifies an acyl-group to the sn-1 position of sn-glycerol 3-phosphate to form 1-acyl-sn-glycerol 3-phosphate (lysophosphatidic acid or LPA). The next three steps are localized to the endoplasmic reticulum membrane. The enzyme 1-acyl-sn-glycerol-3-phosphate acyltransferase converts LPA into phosphatidic acid (1,2-diacyl-sn-glycerol 3-phosphate) by esterifying an acyl-group to the sn-2 position of the glycerol backbone. Next, magnesium-dependent phosphatidate phosphatase catalyzes the conversion of phosphatidic acid into diacylglycerol. Last, the enzyme diacylglycerol O-acyltransferase synthesizes triacylglycerol from diacylglycerol and a fatty acyl-CoA.

Proteins
Glycerol-3-phosphate dehydrogenase [NAD(+)] (Gpd1l, D3ZAP9); Glycerol-3-phosphate acyltransferase 2, mitochondrial (Gpat2, D3ZI76); 1-acylglycerol-3-phosphate O-acyltransferase 1; Lipin 2; Diacylglycerol O-acyltransferase 1 (Dgat1, Q9ERM3)

Metabolites
Coenzyme A; DG(15:0/18:1(11Z)/0:0); Dihydroxyacetone phosphate; Glycerol 3-phosphate; Hydrogen Ion; LPA(15:0/0:0); Meadoyl-CoA; NAD; NADH; PA(15:0/18:1(11Z)); Pentadecanoyl-CoA; Phosphate; TG(15:0/18:1(11Z)/20:3(5Z,8Z,11Z)); Water; cis-Vaccenoyl-CoA

Reactions and transport
1. NADH + Dihydroxyacetone phosphate + Hydrogen Ion => NAD + Glycerol 3-phosphate; catalyst: Glycerol-3-phosphate dehydrogenase [NAD(+)], cytoplasmic (Gpd1l)
2. Pentadecanoyl-CoA + Glycerol 3-phosphate => Coenzyme A + LPA(15:0/0:0); catalyst: Glycerol-3-phosphate acyltransferase 2, mitochondrial (Gpat2)
3. Transport: LPA(15:0/0:0) [Mitochondrial Outer Membrane] => LPA(15:0/0:0) [Endoplasmic Reticulum Membrane]
4. LPA(15:0/0:0) + cis-Vaccenoyl-CoA => Coenzyme A + PA(15:0/18:1(11Z)); catalyst: 1-acylglycerol-3-phosphate O-acyltransferase 1
5. Water + PA(15:0/18:1(11Z)) => DG(15:0/18:1(11Z)/0:0) + Phosphate; catalyst: Lipin 2
6. DG(15:0/18:1(11Z)/0:0) + Meadoyl-CoA => Coenzyme A + TG(15:0/18:1(11Z)/20:3(5Z,8Z,11Z)); catalyst: Diacylglycerol O-acyltransferase (Dgat1)

Linked pathways
Glycolysis via Dihydroxyacetone phosphate